Ubiquinone and other terpenoid-quinone biosynthesis in Mediterraneibacter faecis
Subsystem of 592978.41 (emmamglass/ProbioticsAndWomensHealth), a genome-scale metabolic model of Mediterraneibacter faecis. It holds 13 reactions and 10 genes.
The model file names no subsystems; reactions are grouped by the subsystem or pathway that their identifiers have in BiGG, VMH, KEGG or MetaCyc, so a group may be only a fragment of its pathway.
The model names genes by KEGG entries, such as tpi:TREPR_2540. These are probably homologs, not this organism's own genes.

reaction | equation | compartment | EC | gene rule | PMID
Sephchc Synthase | Isochorismate + 2-Oxoglutarate + H+ -> 2-Succinyl-5-enolpyruvyl-6-hydroxy-3-cyclohexene-1-carboxylate + CO2 | cytosol | 2.2.1.9 | tpi:TREPR_2540 | -
R05614 | 2-Octaprenyl-3-methyl-5-hydroxy-6-methoxy-1,4-benzoquinone + S-Adenosyl-L-methionine <-> Ubiquinone-8 + S-Adenosyl-homocysteine + 3 H+ | cytosol | 2.1.1.64 | ocy:OSSY52_09730 | -
S-Adenosyl-L-Methionine:3-(All-Trans-Octaprenyl)Benzene-1,2-Diol 2-O-Methyltransferase | 2-Octaprenyl-6-hydroxyphenol + S-Adenosyl-L-methionine <-> 2-Octaprenyl-6-methoxyphenol + S-Adenosyl-homocysteine + H+ | cytosol | 2.1.1.222 | ocy:OSSY52_09730 | -
S-Adenosyl-L-Methionine:3-Polyprenylcatechol 1-O-Methyltransferase; | 3-Polyprenylcatechol + S-Adenosyl-L-methionine <-> 2-Polyprenyl-6-methoxyphenol + S-Adenosyl-homocysteine + H+ | cytosol | 2.1.1.-, 2.1.1.222 | ocy:OSSY52_09730 | -
R08781 | 2-Polyprenyl-3-methyl-5-hydroxy-6-methoxy-1,4-benzoquinone + S-Adenosyl-L-methionine <-> S-Adenosyl-homocysteine + Q | cytosol | 2.1.1.114, 2.1.1.64 | ocy:OSSY52_09730 | -
R08774 | 2-Polyprenyl-6-methoxy-1,4-benzoquinone + S-Adenosyl-L-methionine <-> 2-Polyprenyl-3-methyl-6-methoxy-1,4-benzoquinone + S-Adenosyl-homocysteine + H+ | cytosol | 2.1.1.201 | agv:OJF2_52580 | -
S-Adenosyl-L-Methione:Demethylmenaquinone Methyltransferase | 2dmmq7 + S-Adenosyl-L-methionine <-> S-Adenosyl-homocysteine + H+ + mql7 | cytosol | 2.1.1.163 | agv:OJF2_52580 | -
S-adenosyl-L-methione:demethylmenaquinol methyltransferase | Demethylmenaquinol + S-Adenosyl-L-methionine <-> S-Adenosyl-homocysteine + H+ + Menaquinol | cytosol | 2.1.1.163 | agv:OJF2_52580 | -
Nadh:Menaquinone Oxidoreductase | mql7 + NADH + H+ <-> Menaquinol + NAD | cytosol | 1.6.5.2 | sta:STHERM_c06030 or pta:HPL003_03345 or dat:HRM2_16600 | -
Tyrosine Transaminase | L-Tyrosine + 2-Oxoglutarate <-> L-Glutamate + p-hydroxyphenylpyruvate | cytosol | 2.6.1.1, 2.6.1.5, 2.6.1.57 | rto:RTO_17910 or rto:RTO_17920 or mdv:C5Q96_00430 | -
4-Hydroxyphenylpyruvate-Dioxygenase-Rxn.E | O2 + p-hydroxyphenylpyruvate -> Homogentisate + CO2 | cytosol | 1.13.11.27 | labt:FIU93_13805 | -
rxn03397_c | 2-Octaprenyl-6-methoxy-1,4-benzoquinone + S-Adenosyl-L-methionine -> 2-Octaprenyl-3-methyl-6-methoxy-1,4-benzoquinone + S-Adenosyl-homocysteine + H+ | cytosol | 2.1.1.201 | agv:OJF2_52580 | -
rxn04674 | Demethylphylloquinone + S-Adenosyl-L-methionine -> Vitamin K1 + S-Adenosyl-homocysteine + H+ | cytosol | 2.1.1.163 | agv:OJF2_52580 | -

Genes: labt:FIU93_13805, sta:STHERM_c06030, pta:HPL003_03345, dat:HRM2_16600, tpi:TREPR_2540, ocy:OSSY52_09730, rto:RTO_17910, rto:RTO_17920, mdv:C5Q96_00430, agv:OJF2_52580